28080.85 (emmamglass/PATHGENN): Pentose phosphate pathway
Organism: Campylobacter upsaliensis
9 reactions and 11 genes.
The model file names no subsystems; reactions are grouped by the subsystem or pathway that their identifiers have in BiGG, VMH, KEGG or MetaCyc, so a group may be only a fragment of its pathway.
Identifiers like cux:CUP3940_0643 are KEGG genes, often of other species, which seem to stand in for this genome's matching genes.

1. 5-phosphoribose isomerase, EC 5.3.1.6
   ribose-5-phosphate <=> D-Ribulose5-phosphate  (cytosol)
   Genes: cux:CUP3940_0643

2. Erythrose-4-Phosphate Epimerase, EC 5.1.3.1
   D-Ribulose5-phosphate <=> D-Xylulose5-phosphate  (cytosol)
   Genes: cux:CUP3940_0728

3. Transketolase, EC 2.2.1.1
   D-Xylulose5-phosphate + alpha-D-Ribose 5-phosphate <=> Sedoheptulose7-phosphate + Glyceraldehyde3-phosphate  (cytosol)
   Genes: cux:CUP3940_1411 or cux:CUP3940_1440 or cux:CUP3940_1439

4. D-Fructose 6-phosphate:D-glyceraldehyde-3-phosphate glycolaldehyde transferase, EC 2.2.1.1
   D-Xylulose5-phosphate + D-Erythrose4-phosphate <=> 6-O-phosphonato-beta-D-fructofuranose + Glyceraldehyde3-phosphate  (cytosol)
   Genes: cux:CUP3940_1411 or cux:CUP3940_1440 or cux:CUP3940_1439

5. 2-Deoxy-D-Ribose-5-Phosphate Acetaldehyde-Lyase (D-Glyceraldehyde-3-Phosphate-Forming), EC 4.1.2.4
   deoxyribose-5-phosphate <=> Acetaldehyde + Glyceraldehyde3-phosphate  (cytosol)
   Genes: tid:Thein_0176

6. Transaldolase, EC 2.2.1.2
   Glyceraldehyde3-phosphate + Sedoheptulose7-phosphate <=> D-fructose-6-phosphate + D-Erythrose4-phosphate  (cytosol)
   Genes: cux:CUP3940_0534

7. ATP:(R)-glycerate 2-phosphotransferase, EC 2.7.1.-, 2.7.1.165, 2.7.1.31
   Glycerate + ATP <=> ADP + H+ + 2-Phospho-D-glycerate  (cytosol)
   Genes: tni:TVNIR_3182

8. Phosphoglucomutase, EC 5.4.2.2, 5.4.2.7
   Ribose 1-phosphate <=> alpha-D-Ribose 5-phosphate  (cytosol)
   Genes: cux:CUP3940_1514 or stur:STURON_00823

9. 5-phosphoribose pyrophosphorylase, EC 2.7.6.1
   ATP + ribose-5-phosphate <=> AMP + H+ + PRPP  (cytosol)
   Genes: cux:CUP3940_0499